742767.3 (emmamglass/ProbioticsAndWomensHealth): Caprolactam degradation
Organism: Dysgonomonas mossii DSM 22836
3 reactions and 7 genes.
The model file names no subsystems; reactions are grouped by the subsystem or pathway that their identifiers have in BiGG, VMH, KEGG or MetaCyc, so a group may be only a fragment of its pathway.
Identifiers like psl:Psta_4204 are KEGG genes, often of other species, which seem to stand in for this genome's matching genes.

1. epsilon-Caprolactone lactonohydrolase, EC 3.1.1.-, 3.1.1.17
   2-Oxepanone + H2O => 6-Hydroxyhexanoate + H+  (cytosol)
   Genes: psl:Psta_4204 or ddq:DDI_1172

2. cyclohexanol:NAD+ oxidoreductase, EC 1.1.1.245, 1.1.1.90
   Cyclohexanone + NADH + H+ <=> Hexalin + NAD  (cytosol)
   Genes: ag:BAC80215

3. N-cyclohexylformamide hydro-lyase, EC 4.2.1.103
   N-Cyclohexylformamide + H+ <=> Cyclohexyl isocyanide + H2O  (cytosol)
   Genes: scu:SCE1572_49540 or ecog:FIV45_01405 or ski:D7D50_04900 or vma:VAB18032_07885

Genes: psl:Psta_4204, ddq:DDI_1172, ag:BAC80215, scu:SCE1572_49540, ecog:FIV45_01405, ski:D7D50_04900, vma:VAB18032_07885